One subsystem of EMBL GEMs Clostridium scindens ATCC 35704, a genome-scale metabolic model of Clostridium scindens ATCC 35704: 91 reactions and 66 genes.
The model file names no subsystems; reactions are grouped by the subsystem or pathway that their identifiers have in BiGG, VMH, KEGG or MetaCyc, so a group may be only a fragment of its pathway.

- 5-amino-1-(5-phospho-D-ribosyl)imidazole + H2O + Nicotinamide adenine dinucleotide => 4-Amino-2-methyl-5-phosphomethylpyrimidine + 2 Formate + 3 H+ + Nicotinamide adenine dinucleotide - reduced in the cytosol. 4-amino-2-methyl-5-phosphomethylpyrimidine synthetase, encoded by thiC [WP_004608120_1].
- 4-Amino-2-methyl-5-phosphomethylpyrimidine + ATP => 2-Methyl-4-amino-5-hydroxymethylpyrimidine diphosphate + ADP in the cytosol. Phosphomethylpyrimidine kinase (EC 2.7.4.7), encoded by thiD [WP_004605598_1] or HDCHBGLK_RS01835 [WP_009248849_1].
- 2-Methyl-4-amino-5-hydroxymethylpyrimidine diphosphate + 4-Methyl-5-(2-phosphoethyl)-thiazole + H+ => Diphosphate + Thiamin monophosphate in the cytosol. Thiamine-phosphate diphosphorylase (EC 2.5.1.3), encoded by WP_004605008.1 or thiE [WP_004605596_1].
- ATP + Thiamin monophosphate => ADP + Thiamine diphosphate in the cytosol. Thiamine-phosphate kinase (EC 2.7.4.16), no gene assigned.
- L-Aspartate + Ubiquinone-8 => H+ + Iminoaspartate + Ubiquinol-8 in the cytosol. L-aspartate oxidase, encoded by HDCHBGLK_RS00900 [WP_039909685_1].
- Dihydroxyacetone phosphate + Iminoaspartate => 2 H2O + Phosphate + Quinolinate in the cytosol. Quinolinate synthase (EC 2.5.1.72), encoded by nadA [WP_009249420_1].
- 2 H+ + 5-Phospho-alpha-D-ribose 1-diphosphate + Quinolinate => CO2 + Nicotinate D-ribonucleotide + Diphosphate in the cytosol. Nicotinate-nucleotide diphosphorylase (carboxylating) (EC 2.4.2.19), encoded by nadC [WP_025642794_1].
- L-Aspartate + Fumarate => H+ + Iminoaspartate + Succinate in the cytosol. L-aspartate oxidase (EC 1.5.99), encoded by HDCHBGLK_RS00900 [WP_039909685_1].
- L-Aspartate + O2 => H+ + Hydrogen peroxide + Iminoaspartate in the cytosol. L-aspartate oxidase (EC 1.4.3.16), encoded by HDCHBGLK_RS00900 [WP_039909685_1].
- Dethiobiotin + 2 Sulfur <=> Biotin + Hydrogen sulfide in the cytosol. Biotin synthase (EC 2.8.1.6), encoded by hydE [WP_039909758_1].
- S-Adenosyl-L-methionine + Dethiobiotin + Sulfur => Biotin + 5'-Deoxyadenosine + H+ + L-Methionine in the cytosol. Biotin synthase (EC 2.8.1.6), encoded by bioB [WP_004605301_1].
- 5'-Deoxyadenosine + H2O => 5'-deoxyribose + Adenine in the cytosol. 5'-deoxyadenosine nuclosidase, no gene assigned.
- D-Erythrose 4-phosphate + H2O + Nicotinamide adenine dinucleotide <=> 4-Phospho-D-erythronate + 2 H+ + Nicotinamide adenine dinucleotide - reduced in the cytosol. Erythrose 4-phosphate dehydrogenase (EC 1.2.1.72), encoded by gap [WP_004605084_1].
- 4-Phospho-D-erythronate + Nicotinamide adenine dinucleotide <=> H+ + Nicotinamide adenine dinucleotide - reduced + 2-Oxo-3-hydroxy-4-phosphobutanoate in the cytosol. Erythronate 4-phosphate (4per) dehydrogenase (EC 1.1.1.290), no gene assigned.
- L-Glutamate + 2-Oxo-3-hydroxy-4-phosphobutanoate <=> 2-Oxoglutarate + O-Phospho-4-hydroxy-L-threonine in the cytosol. O-Phospho-4-hydroxy-L-threonine:2-oxoglutarate aminotransferase (EC 2.6.1.52), encoded by serC [WP_004606255_1].
- H2O + O-Phospho-4-hydroxy-L-threonine => 4-Hydroxy-L-threonine + Phosphate in the cytosol. 4-Hydroxy-L-threonine synthase (EC 4.2.3.1), encoded by thrC [WP_004608217_1].
- 4-Hydroxy-L-threonine + ATP => ADP + H+ + O-Phospho-4-hydroxy-L-threonine in the cytosol. 4-Hydroxy-L-threonine kinase (EC 2.7.1), no gene assigned.
- 1-deoxy-D-xylulose 5-phosphate + Nicotinamide adenine dinucleotide + O-Phospho-4-hydroxy-L-threonine => CO2 + H+ + 2 H2O + Nicotinamide adenine dinucleotide - reduced + Pyridoxine 5'-phosphate + Phosphate in the cytosol. Pyridoxine 5'-phosphate synthase, encoded by pdxA [WP_009249310_1].
- O2 + Pyridoxine 5'-phosphate => Hydrogen peroxide + Pyridoxal 5'-phosphate in the cytosol. Pyridoxine 5'-phosphate oxidase (EC 1.4.3.5), encoded by HDCHBGLK_RS14765 [WP_004606163_1].
- D-Alanine + Pyridoxal 5'-phosphate => Pyridoxamine 5'-phosphate + Pyruvate in the cytosol. D-alanine transaminase, encoded by glyA [WP_004604789_1].
- H2O + O2 + Pyridoxamine 5'-phosphate => Hydrogen peroxide + Ammonium + Pyridoxal 5'-phosphate in the cytosol. Pyridoxamine 5'-phosphate oxidase (EC 1.4.3.5), encoded by HDCHBGLK_RS14765 [WP_004606163_1].
- L-Alanine + Pyridoxal 5'-phosphate => Pyridoxamine 5'-phosphate + Pyruvate in the cytosol. Alanine transaminase, encoded by glyA [WP_004604789_1].
- Glyceraldehyde 3-phosphate + H+ + Pyruvate => CO2 + 1-deoxy-D-xylulose 5-phosphate in the cytosol. 1-deoxy-D-xylulose 5-phosphate synthase (EC 2.2.1.7), encoded by dxs [WP_004605981_1].
- 1-deoxy-D-xylulose 5-phosphate + H+ + Nicotinamide adenine dinucleotide phosphate - reduced => 2-C-methyl-D-erythritol 4-phosphate + Nicotinamide adenine dinucleotide phosphate in the cytosol. 1-deoxy-D-xylulose reductoisomerase (EC 1.1.1.267), encoded by HDCHBGLK_RS13875 [WP_004607192_1].
- 2-C-methyl-D-erythritol 4-phosphate + CTP + H+ => 4-(cytidine 5'-diphospho)-2-C-methyl-D-erythritol + Diphosphate in the cytosol. 2-C-methyl-D-erythritol 4-phosphate cytidylyltransferase (EC 2.7.7.60), encoded by ispD [WP_004607210_1] or HDCHBGLK_RS18290 [WP_039909344_1].
- 4-(cytidine 5'-diphospho)-2-C-methyl-D-erythritol + ATP => 2-phospho-4-(cytidine 5'-diphospho)-2-C-methyl-D-erythritol + ADP + H+ in the cytosol. 4-(cytidine 5'-diphospho)-2-C-methyl-D-erythritol kinase (EC 2.7.1.148), encoded by ispE [WP_004607854_1].
- 2-phospho-4-(cytidine 5'-diphospho)-2-C-methyl-D-erythritol => 2-C-methyl-D-erythritol 2,4-cyclodiphosphate + CMP in the cytosol. 2-C-methyl-D-erythritol 2,4-cyclodiphosphate synthase (EC 4.6.1.12), encoded by ispF [WP_004605166_1].
- 2-C-methyl-D-erythritol 2,4-cyclodiphosphate + Nicotinamide adenine dinucleotide - reduced => 1-hydroxy-2-methyl-2-(E)-butenyl 4-diphosphate + H2O + Nicotinamide adenine dinucleotide in the cytosol. 2C-methyl-D-erythritol 2,4 cyclodiphosphate dehydratase, encoded by ispG [WP_039909723_1].
- H+ + 1-hydroxy-2-methyl-2-(E)-butenyl 4-diphosphate + Nicotinamide adenine dinucleotide - reduced => Dimethylallyl diphosphate + H2O + Nicotinamide adenine dinucleotide in the cytosol. 1-hydroxy-2-methyl-2-(E)-butenyl 4-diphosphate reductase (dmpp) (EC 1.17.1.2), encoded by ispH [WP_004606721_1] or rpsA [WP_004606722_1].
- Dimethylallyl diphosphate + Isopentenyl diphosphate => Geranyl diphosphate + Diphosphate in the cytosol. Dimethylallyltranstransferase (EC 2.5.1.1), encoded by WP_004605980.1.
- Geranyl diphosphate + Isopentenyl diphosphate => Farnesyl diphosphate + Diphosphate in the cytosol. Geranyltranstransferase (EC 2.5.1.10), encoded by WP_004605980.1.
- Farnesyl diphosphate + H2O + Protoheme => Heme O + Diphosphate in the cytosol. Heme O synthase (EC 2.5.1.-), no gene assigned.
- Farnesyl diphosphate + 5 Isopentenyl diphosphate => All-trans-Octaprenyl diphosphate + 5 Diphosphate in the cytosol. Octaprenyl pyrophosphate synthase (EC 2.5.1.90), no gene assigned.
- 1,4-Dihydroxy-2-naphthoate + All-trans-Octaprenyl diphosphate => 2-Demethylmenaquinone 8 + CO2 + H+ + Diphosphate in the cytosol. 1,4-dihydroxy-2-naphthoate octaprenyltransferase, no gene assigned.
- 2-Demethylmenaquinone 8 + S-Adenosyl-L-methionine => S-Adenosyl-L-homocysteine + H+ + Menaquinone 8 in the cytosol. S-adenosylmethione:2-demethylmenaquinone methyltransferase, encoded by HDCHBGLK_RS06440 [WP_004607137_1].
- L-Aspartate + Menaquinone 8 => H+ + Iminoaspartate + Menaquinol 8 in the cytosol. L-aspartate oxidase, encoded by HDCHBGLK_RS00900 [WP_039909685_1].
- Farnesyl diphosphate + 8 Isopentenyl diphosphate => 8 Diphosphate + Undecaprenyl diphosphate in the cytosol. Undecaprenyl diphosphate synthase (EC 2.5.1, 2.5.1.31, 2.5.1.), encoded by HDCHBGLK_RS13865 [WP_004607194_1].
- Isopentenyl diphosphate <=> Dimethylallyl diphosphate in the cytosol. Isopentenyl-diphosphate D-isomerase (EC 5.3.3.2), encoded by WP_004605894.1.
- H+ + 1-hydroxy-2-methyl-2-(E)-butenyl 4-diphosphate + Nicotinamide adenine dinucleotide - reduced => H2O + Isopentenyl diphosphate + Nicotinamide adenine dinucleotide in the cytosol. 1-hydroxy-2-methyl-2-(E)-butenyl 4-diphosphate reductase (ipdp) (EC 1.17.1.2), encoded by ispH [WP_004606721_1] or rpsA [WP_004606722_1].
- ATP + L-Cysteine + 1-deoxy-D-xylulose 5-phosphate + L-Tyrosine => 4-Methyl-5-(2-phosphoethyl)-thiazole + L-Alanine + AMP + CO2 + H+ + H2O + Diphosphate + 4-Hydroxy-benzyl alcohol in the cytosol. Thiazole phosphate synthesis, encoded by HDCHBGLK_RS13655 [WP_004605006_1] or hydG [WP_004607364_1] or (thiI [WP_004604744_1] and WP_004608131.1).
- H2O + Pyridoxal 5'-phosphate => Phosphate + Pyridoxal in the cytosol. Pyridoxal 5-phosphate phosphatase (EC 3.1.3.74), encoded by HDCHBGLK_RS02445 [WP_004607258_1] or HDCHBGLK_RS07175 [WP_004607873_1].
- ATP + Pyridoxal => ADP + H+ + Pyridoxal 5'-phosphate in the cytosol. Pyridoxal kinase (EC 2.7.1.35), no gene assigned.
- H2O + Pyridoxine 5'-phosphate => Phosphate + Pyridoxine in the cytosol. Pyridoxine 5-phosphate phosphatase (EC 3.1.3.74), encoded by HDCHBGLK_RS07175 [WP_004607873_1].
- Oxidized glutathione + H+ + Nicotinamide adenine dinucleotide phosphate - reduced <=> 2 Reduced glutathione + Nicotinamide adenine dinucleotide phosphate in the cytosol. Glutathione oxidoreductase (EC 1.8.1.7), no gene assigned.
- GTP + H2O => 2-Amino-4-hydroxy-6-(erythro-1,2,3-trihydroxypropyl)dihydropteridine triphosphate + Formate + H+ in the cytosol. GTP cyclohydrolase I (EC 3.5.4.16), encoded by folE [WP_004605098_1].
- 2-Amino-4-hydroxy-6-(erythro-1,2,3-trihydroxypropyl)dihydropteridine triphosphate + H2O => Dihydroneopterin monophosphate + H+ + Diphosphate in the cytosol. Dihydroneopterin triphosphate pyrophosphatase (EC 3.6.1.67), encoded by recQ [WP_004608600_1].
- Dihydroneopterin monophosphate + H2O => Dihydroneopterin + Phosphate in the cytosol. Dihydroneopterin monophosphate dephosphorylase (EC 3.6.1.-), encoded by recQ [WP_004608600_1].
- Dihydroneopterin <=> 6-hydroxymethyl dihydropterin + Glycolaldehyde in the cytosol. Dihydroneopterin aldolase reversible (EC 4.1.2.25), encoded by fsa [WP_004607176_1].
- 6-hydroxymethyl dihydropterin + ATP => 6-hydroxymethyl-dihydropterin pyrophosphate + AMP + H+ in the cytosol. 6-hydroxymethyl-dihydropterin pyrophosphokinase (EC 2.7.6.3), no gene assigned.
- 4-Aminobenzoate + 6-hydroxymethyl-dihydropterin pyrophosphate => Dihydropteroate + Diphosphate in the cytosol. Dihydropteroate synthase (EC 2.5.1.15), encoded by folP [WP_004605096_1].
- ATP + Dihydropteroate + L-Glutamate => ADP + 7,8-Dihydrofolate + H+ + Phosphate in the cytosol. Dihydrofolate synthase (EC 6.3.2.17), encoded by HDCHBGLK_RS17105 [WP_004605099_1] or HDCHBGLK_RS02855 [WP_009248198_1].
- 7,8-Dihydrofolate + H+ + Nicotinamide adenine dinucleotide phosphate - reduced <=> Nicotinamide adenine dinucleotide phosphate + 5,6,7,8-Tetrahydrofolate in the cytosol. Dihydrofolate reductase (EC 1.5.1.3), encoded by HDCHBGLK_RS17060 [WP_009248612_1] or HDCHBGLK_RS06310 [WP_039909380_1].
- ATP + GTP => AMP + Guanosine 3'-diphosphate 5'-triphosphate + H+ in the cytosol. GTP diphosphokinase (EC 2.7.6.5), encoded by HDCHBGLK_RS17150 [WP_004605090_1] or HDCHBGLK_RS01290 [WP_004606883_1] or HDCHBGLK_RS02760 [WP_004607324_1].
- Guanosine 3'-diphosphate 5'-triphosphate + H2O => GTP + Diphosphate in the cytosol. Guanosine 3'-diphosphate 5'-triphosphate 3'-diphosphatase (EC 3.1.7.2), no gene assigned.
- 4-Amino-5-hydroxymethyl-2-methylpyrimidine + ATP => 4-Amino-2-methyl-5-phosphomethylpyrimidine + ADP + H+ in the cytosol. Hydroxymethylpyrimidine kinase (ATP) (EC 2.7.1.49), encoded by thiD [WP_004605598_1] or HDCHBGLK_RS01835 [WP_009248849_1].
- Chorismate <=> Isochorismate in the cytosol. Isochorismate synthase (EC 5.4.4.2), no gene assigned.
- 3-Methyl-2-oxobutanoate + H2O + 5,10-Methylenetetrahydrofolate => 2-Dehydropantoate + 5,6,7,8-Tetrahydrofolate in the cytosol. 3-methyl-2-oxobutanoate hydroxymethyltransferase (EC 2.1.2.11), no gene assigned.
- 2-Dehydropantoate + H+ + Nicotinamide adenine dinucleotide phosphate - reduced => Nicotinamide adenine dinucleotide phosphate + (R)-Pantoate in the cytosol. 2-dehydropantoate 2-reductase (EC 1.1.1.169), encoded by ilvC [WP_004605945_1].
- Beta-Alanine + ATP + (R)-Pantoate => AMP + H+ + (R)-Pantothenate + Diphosphate in the cytosol. Pantothenate synthase (EC 6.3.2.1), no gene assigned.
- ATP + (R)-Pantothenate => D-4'-Phosphopantothenate + ADP + H+ in the cytosol. Pantothenate kinase (EC 2.7.1.33), encoded by HDCHBGLK_RS04435 [WP_004606504_1].
- D-4'-Phosphopantothenate + CTP + L-Cysteine => N-((R)-4-Phosphopantothenoyl)-L-cysteine + CMP + H+ + Diphosphate in the cytosol. Phosphopantothenate-cysteine ligase (EC 6.3.2.5), encoded by coaBC [WP_004608033_1].
- N-((R)-4-Phosphopantothenoyl)-L-cysteine + H+ => CO2 + Pantetheine 4'-phosphate in the cytosol. Phosphopantothenoylcysteine decarboxylase (EC 4.1.1.36), encoded by coaBC [WP_004608033_1].
- ATP + H+ + Pantetheine 4'-phosphate => Dephospho-CoA + Diphosphate in the cytosol. Pantetheine-phosphate adenylyltransferase (EC 2.7.7.3), encoded by coaD [WP_004606005_1].
- ATP + Dephospho-CoA => ADP + Coenzyme A + H+ in the cytosol. Dephospho-CoA kinase (EC 2.7.1.24), encoded by coaE [WP_004606194_1].
- H2O + Nicotinamide adenine dinucleotide => AMP + 2 H+ + NMN in the cytosol. NAD diphosphatase (EC 3.6.1.9), encoded by nudC [WP_004605953_1].
- ATP + H+ + NMN => Nicotinamide adenine dinucleotide + Diphosphate in the cytosol. Nicotinamide-nucleotide adenylyltransferase (EC 2.7.7.18), no gene assigned.
- H2O + NMN => H+ + Nicotinamide + Alpha-D-Ribose 5-phosphate in the cytosol. NMN nucleosidase (EC 3.2.2.14), no gene assigned.
- H2O + Nicotinamide => Nicotinate + Ammonium in the cytosol. Nicotinamidase (EC 3.5.1.19), encoded by HDCHBGLK_RS16490 [WP_004606647_1].
- ATP + Nicotinamide adenine dinucleotide => ADP + H+ + Nicotinamide adenine dinucleotide phosphate in the cytosol. NAD kinase (EC 2.7.1.23), encoded by HDCHBGLK_RS15625 [WP_039909557_1].
- ATP + Deamino-NAD+ + Ammonium => AMP + H+ + Nicotinamide adenine dinucleotide + Diphosphate in the cytosol. NAD synthase (nh3) (EC 6.3.1.5), encoded by HDCHBGLK_RS17005 [WP_039909263_1].
- ATP + Riboflavin => ADP + FMN + H+ in the cytosol. Riboflavin kinase (EC 2.7.1.26), encoded by ribF [WP_004605962_1] or HDCHBGLK_RS11430 [WP_004607047_1].
- ATP + FMN + H+ => Flavin adenine dinucleotide oxidized + Diphosphate in the cytosol. FMN adenylyltransferase (EC 2.7.7.2), encoded by ribF [WP_004605962_1] or HDCHBGLK_RS11430 [WP_004607047_1].
- 2-Succinyl-6-hydroxy-2,4-cyclohexadiene-1-carboxylate => H2O + O-Succinylbenzoate in the cytosol. O-succinylbenzoate-CoA synthase (EC 4.2.1.113), no gene assigned.
- ATP + Coenzyme A + O-Succinylbenzoate => AMP + Diphosphate + O-Succinylbenzoyl-CoA in the cytosol. O-succinylbenzoate-CoA ligase (EC 6.2.1.26), encoded by WP_004607865.1.
- O-Succinylbenzoyl-CoA => Coenzyme A + 1,4-Dihydroxy-2-naphthoate in the cytosol. Naphthoate synthase (EC 4.1.3.36), no gene assigned.
- [2Fe-2S] iron-sulfur cluster + S-Adenosyl-L-methionine + Dethiobiotin => [2Fe-1S] desulfurated iron-sulfur cluster + Biotin + 5'-Deoxyadenosine + H+ + L-Methionine in the cytosol. Biotin synthase, encoded by bioB [WP_004605301_1].
- [2Fe-1S] desulfurated iron-sulfur cluster + IscS with bound sulfur + IscU scaffold protein => 4 H+ + IscS sulfur acceptor protein + IscU with bound [2Fe-2S] cluster in the cytosol. ISC [2Fe-2S] regeneration, encoded by HDCHBGLK_RS17985 [WP_004604743_1] and nifU [WP_004606765_1].
- L-Cysteine + IscS sulfur acceptor protein => L-Alanine + IscS with bound sulfur in the cytosol. ISC Cysteine desulfuration, encoded by HDCHBGLK_RS17985 [WP_004604743_1] or nifS [WP_004606764_1].
- 4 H+ + IscU with bound [2Fe-2S] cluster => [2Fe-2S] iron-sulfur cluster + IscU scaffold protein in the cytosol. ISC [2Fe-2S] Transfer, no gene assigned.
- Coproporphyrinogen III + 2 H+ + O2 => 2 CO2 + 2 H2O + Protoporphyrinogen IX in the cytosol. Coproporphyrinogen oxidase (O2 required) (EC 1.3.3.3), encoded by hemZ [WP_009248620_1].
- 1.5 O2 + Protoporphyrinogen IX => 3 H2O + Protoporphyrin in the cytosol. Protoporphyrinogen oxidase (aerobic) (EC 1.3.3.4), encoded by prmC [WP_004606982_1].
- Fe2+ + Protoporphyrin => 2 H+ + Protoheme in the cytosol. Ferrochelatase (EC 4.99.1.1), no gene assigned.
- 2 [4Fe-4S] iron-sulfur cluster + 2 H+ + Hydrogen peroxide => 2 [3Fe-4S] damaged iron-sulfur cluster + 2 Fe3+ + 2 H2O in the cytosol. Iron-sulfur cluster damage (peroxide, spontaneous), spontaneous (no gene).
- [3Fe-4S] damaged iron-sulfur cluster + Fe2+ => [4Fe-4S] iron-sulfur cluster in the cytosol. Iron-sulfur cluster repair, no gene assigned.
- L-Glutamate 1-semialdehyde <=> 5-Amino-4-oxopentanoate in the cytosol. Glutamate-1-semialdehyde aminotransferase (EC 5.4.3.8), no gene assigned.
- 2 5-Amino-4-oxopentanoate => H+ + 2 H2O + Porphobilinogen in the cytosol. Porphobilinogen synthase (EC 4.2.1.24), encoded by hemB [WP_004608271_1].
- H2O + 4 Porphobilinogen => Hydroxymethylbilane + 4 Ammonium in the cytosol. Hydroxymethylbilane synthase (EC 4.3.1.8), no gene assigned.
- Hydroxymethylbilane => H2O + Uroporphyrinogen III in the cytosol. Uroporphyrinogen-III synthase (EC 4.2.1.75), encoded by cobA [WP_004608270_1].
- 4 H+ + Uroporphyrinogen III => 4 CO2 + Coproporphyrinogen III in the cytosol. Uroporphyrinogen decarboxylase (uroporphyrinogen III) (EC 4.1.1.37), no gene assigned.
- L-Glutamyl-tRNA(Glu) + H+ + Nicotinamide adenine dinucleotide phosphate - reduced => L-Glutamate 1-semialdehyde + Nicotinamide adenine dinucleotide phosphate + TRNA (Glu) in the cytosol. Glutamyl-tRNA reductase (EC 1.2.1.70), no gene assigned.
- ATP + L-Glutamate + TRNA (Glu) => AMP + L-Glutamyl-tRNA(Glu) + Diphosphate in the cytosol. Glutamyl-tRNA synthetase (EC 6.1.1.24), encoded by gltX [WP_039909545_1].

Genes: thrC, glyA, HDCHBGLK_RS06440, thiC, HDCHBGLK_RS00900, hydE, bioB, ispE, hemZ, HDCHBGLK_RS17060, HDCHBGLK_RS06310, HDCHBGLK_RS17105, HDCHBGLK_RS02855, fsa, folP, WP_004605980.1, ispH, rpsA, recQ, coaE, ilvC, HDCHBGLK_RS13875, dxs, gap, ribF, HDCHBGLK_RS11430, gltX, folE, HDCHBGLK_RS17150, HDCHBGLK_RS01290, HDCHBGLK_RS02760, thiD, HDCHBGLK_RS01835, HDCHBGLK_RS17985, nifU, nifS, WP_004605894.1, ispG, ispF, ispD, HDCHBGLK_RS18290, nudC, HDCHBGLK_RS15625, HDCHBGLK_RS17005, HDCHBGLK_RS16490, nadC, serC, HDCHBGLK_RS14765, pdxA, HDCHBGLK_RS07175, HDCHBGLK_RS04435, hemB, coaBC, prmC, coaD, HDCHBGLK_RS02445, nadA, WP_004607865.1, HDCHBGLK_RS13655, hydG, thiI, WP_004608131.1, WP_004605008.1, thiE, HDCHBGLK_RS13865, cobA

Subsystem: Cofactor and Prosthetic Group Biosynthesis